A KEGG organism pathway
Organism: Pseudophryne corroboree (corroboree frog) (Eukaryotes > Animals > Amphibians > Anura)
The steps and any description are KEGG's general ones. This genome's genes are matched to them by orthology.

## Reactions
1-Hydroxymethylnaphthalene => 1-Naphthaldehyde. 1-Hydroxymethylnaphthalene + NAD+ <=> 1-Naphthaldehyde + NADH + H+ (R06917, EC 1.1.1.1). Catalysed by S-(hydroxymethyl)glutathione dehydrogenase / alcohol dehydrogenase: 134910121.
(2-Naphthyl)methanol => 2-Naphthaldehyde. (2-Naphthyl)methanol + NAD+ <=> 2-Naphthaldehyde + NADH + H+ (R06927, EC 1.1.1.1). Catalysed by S-(hydroxymethyl)glutathione dehydrogenase / alcohol dehydrogenase: 134910121.

This pathway is Degradation of aromatic compounds - Pseudophryne corroboree (corroboree frog).
KEGG pathway pcob01220
Class: Pathway map
